# 1-Acyl-sn-glycero-3-phosphoglycerol (N-C18:0) metabolism (SMP0685966)

Organism: Mitsuokella multacida
Category: Metabolite Pathway / Metabolic
Propagated by homology from SMP0653507

## Summary
The metabolism of 1-Acyl-sn-glycero-3-phosphoethanolamine compounds represents a tightly coordinated sequence of biosynthetic and degradative processes that connect lipid metabolism with central carbon pathways such as glycolysis. The pathway typically begins with the formation of glycerol 3-phosphate, generated through the NADPH-dependent reduction of dihydroxyacetone phosphate (DHAP) by glycerol-3-phosphate dehydrogenase, linking the lipid pathway to glycolytic intermediates. This glycerol 3-phosphate then serves as a foundational scaffold for phospholipid biosynthesis. In the first acylation step, glycerol-3-phosphate acyltransferase transfers an acyl group from a corresponding acyl-CoA (such as lauroyl-, myristoyl-, or palmitoyl-CoA) to the sn-1 position, producing a lysophosphatidic acid (LysoPA) species. A second acyl chain, typically unsaturated, is added at the sn-2 position by 1-acylglycerol-3-phosphate O-acyltransferase, forming a fully acylated phosphatidic acid (PA). This PA is then activated by CDP-diglyceride synthetase using cytidine triphosphate (CTP) to yield CDP-diacylglycerol (CDP-DG), a key intermediate in the biosynthesis of phospholipids. Through the action of phosphatidylserine synthase, L-serine is incorporated to form phosphatidylserine (PS), which is subsequently decarboxylated by phosphatidylserine decarboxylase to produce phosphatidylethanolamine (PE). This PE can then undergo N-acylation of its ethanolamine headgroup, catalyzed by phospholipase A1, which transfers an additional acyl group (often saturated) from an acyl-CoA to form 1-Acyl-sn-glycero-3-phosphoethanolamine (N-acyl-PE). At this point, the N-acyl-PE molecule may function as a membrane-associated signaling or structural lipid. However, it can also be routed back into central metabolism. Glycerophosphoryl diester phosphodiesterase hydrolyzes the compound to yield 1-acyl-sn-glycerol 3-phosphate, ethanolamine, and a proton. The liberated ethanolamine is further catabolized by ethanolamine ammonia-lyase, which converts it into acetaldehyde and ammonia. Acetaldehyde is then oxidized by acetaldehyde dehydrogenase in the presence of NAD⁺ and Coenzyme A to form acetyl-CoA, a core metabolic intermediate that feeds directly into the TCA cycle or glycolysis via the acetyl-CoA.